model_updatedBiggDatabase (BioSystemsUM/bit-analysis): genome-scale metabolic model of an organism or community that the file does not name
File model_Xfastidiosa_selected_permissive.xml in the GitHub repository BioSystemsUM/bit-analysis.

The model has 1169 reactions, 1243 metabolites and 348 genes. Metabolites by compartment: cytosol 826, outside 186, extracellular space 163, periplasm 46, thylakoid membrane 8, carboxyzome 7, thylakoid 5, endoplasmic reticulum 1, cytosolic membrane 1.
The model file names no subsystems; reactions are grouped by the subsystem or pathway that their identifiers have in BiGG, VMH, KEGG or MetaCyc, so a group may be only a fragment of its pathway.

Subsystems (reactions, genes):
- Reactions with no subsystem: 767, 328
- Transport: 265, 22
- Exchange and demand reactions: 137, 0